One subsystem of KBase model GCF_000063505.1, a genome-scale metabolic model of Synechococcus sp. WH 7803: 5 reactions and 3 genes.
The model file names no subsystems; reactions are grouped by the subsystem or pathway that their identifiers have in BiGG, VMH, KEGG or MetaCyc, so a group may be only a fragment of its pathway.

1. Maltose alpha-D-glucosylmutase, EC 5.4.99.16
   Maltose ⇌ TRHL  (cytosol)
   Genes: SYNWH7803_RS02740
   KEGG R06218

2. ATP:alpha-D-glucose-1-phosphate adenylyltransferase, EC 2.7.7.27
   ATP + Glucose-1-phosphate ⇌ PPi + ADPglucose  (cytosol)
   Genes: SYNWH7803_RS06395
   KEGG R00948

3. Amylomaltase (maltotriose), EC 2.4.1.25, 2.4.1.8, 3.2.1.20
   Maltose + Amylotriose ⇌ D-Glucose + Maltotetraose  (cytosol)
   Genes: SYNWH7803_RS07630

4. Amylomaltase (maltotetraose), EC 2.4.1.25, 2.4.1.8, 3.2.1.20
   Maltose + Maltotetraose ⇌ D-Glucose + Maltopentaose  (cytosol)
   Genes: SYNWH7803_RS07630

5. Amylomaltase (maltopentaose), EC 2.4.1.25, 2.4.1.8, 3.2.1.20
   Maltose + Maltopentaose ⇌ D-Glucose + Maltohexaose  (cytosol)
   Genes: SYNWH7803_RS07630

Genes: SYNWH7803_RS07630, SYNWH7803_RS02740, SYNWH7803_RS06395

Subsystem: Starch and sucrose metabolism